One subsystem of AGORA2 Lactobacillus iners LEAF 3008A a, a genome-scale metabolic model of Lactobacillus iners LEAF 3008A a, version 2.01: 8 reactions and 6 genes.
Reactions are grouped by the subsystem they have in other AGORA2 strains.

1. acyl-carrier protein synthase, EC 2.7.8.7
   apoprotein + CoA → acyl carrier protein + H+ + adenosine 3,5-bismonophosphate(4-)  (cytoplasm)
   Genes: HMPREF9219_RS04360
   MetaNetX MNXR81542

2. Pantothenate Kinase, EC 2.7.1.33
   ATP + (R)-Pantothenate → D-4-Phosphopantothenate + ADP + H+  (cytoplasm)
   Genes: 879304.3.426_7.peg
   Rhea 16376; KEGG R03018; MetaNetX MNXR103050

3. Phosphopantothenate-Cysteine Ligase, EC 6.3.2.-, 6.3.2.5
   D-4-Phosphopantothenate + ATP + L-cysteine → N-((R)-4-Phosphopantothenoyl)-L-cysteine + AMP + H+ + Diphosphate  (cytoplasm)
   Genes: HMPREF9219_RS04255
   Rhea 25159; KEGG R04230; MetaNetX MNXR103120

4. Phosphopantothenoylcysteine Decarboxylase, EC 4.1.1.36
   N-((R)-4-Phosphopantothenoyl)-L-cysteine + H+ → CO2 + Pantetheine 4-phosphate  (cytoplasm)
   Genes: 879304.3.839.peg
   Rhea 16796; KEGG R03269; MetaNetX MNXR103098

5. Phosphopantetheine Adenylyltransferase (Ec 2.7.7.3)
   ATP + H+ + Pantetheine 4-phosphate → Dephospho-CoA + Diphosphate  (cytoplasm)
   Genes: 879304.3.755_15.peg
   MetaNetX MNXR4514

6. Dephospho Coenzyme A Kinase, EC 2.7.1.24
   ATP + Dephospho-CoA → ADP + CoA + H+  (cytoplasm)
   Genes: 879304.3.1037_12.peg
   Rhea 18248; KEGG R00130; MetaNetX MNXR97762

7. ATP:Pantothenate 4-Phosphotransferase, EC 2.7.1.33
   ATP + pantetheine ⇌ ADP + H+ + Pantetheine 4-phosphate  (cytoplasm)
   Genes: 879304.3.426_7.peg
   MetaNetX MNXR5843

8. (R)-4-Phosphopantothenate:L-Cysteine Ligase Ec:6.3.2.5
   D-4-Phosphopantothenate + CTP + L-cysteine → N-((R)-4-Phosphopantothenoyl)-L-cysteine + CMP + H+ + Diphosphate  (cytoplasm)
   Genes: 879304.3.839.peg
   MetaNetX MNXR4400

Genes: HMPREF9219_RS04360, 879304.3.1037_12.peg, 879304.3.426_7.peg, 879304.3.839.peg, HMPREF9219_RS04255, 879304.3.755_15.peg

Subsystem: CoA synthesis